Pathway: Metabolic pathways - Acanthisitta chloris (rifleman) (part 7 of 12)
KEGG pathway achl01100
Organism: Acanthisitta chloris (rifleman) (Eukaryotes > Animals > Birds > Passeriformes)
Genes are placed on KEGG's reference pathway by orthology. The organism may not use every step.

## Further reactions
Ubiquinone + Succinate <=> Ubiquinol + Fumarate (R13223, EC 1.3.5.1). Catalysed by succinate dehydrogenase (ubiquinone) flavoprotein subunit: SDHA; succinate dehydrogenase (ubiquinone) iron-sulfur subunit: SDHB.
D-Ribose 5-phosphate <=> 5-Phospho-alpha-D-ribose 1-diphosphate. ATP + D-Ribose 5-phosphate <=> AMP + 5-Phospho-alpha-D-ribose 1-diphosphate (R01049, EC 2.7.6.1). Catalysed by ribose-phosphate pyrophosphokinase: 103800332, 103800548.
(Glc)3 (GlcNAc)2 (Man)9 (PP-Dol)1 + Protein asparagine <=> Dolichyl diphosphate + (Glc)3 (GlcNAc)2 (Man)9 (Asn)1. Protein asparagine + G00008 <=> Dolichyl diphosphate + G00009 (R05976, EC 2.4.99.18). Catalysed by dolichyl-diphosphooligosaccharide---protein glycosyltransferase: STT3A (103799875), STT3B (103806105); dolichyl-diphosphooligosaccharide---protein glycosyltransferase subunit 1 (ribophorin I): RPN1 (103811592); dolichyl-diphosphooligosaccharide---protein glycosyltransferase subunit 2 (ribophorin II): RPN2 (103797480); dolichyl-diphosphooligosaccharide---protein glycosyltransferase subunit DAD1/OST2: DAD1 (103807339).
ADP + Orthophosphate <=> ATP + H2O. ATP + H2O <=> ADP + Orthophosphate (R00086, EC 3.6.1.15, 3.6.1.5, 3.6.1.-). Catalysed by adenosinetriphosphatase: ENTPD2 (103804982); apyrase: ENTPD3 (103798122), 103799950, 103806815, ENTPD1 (103809478); nucleoside-triphosphatase: NTPCR (103809995).
Malonyl-[acyl-carrier protein] + Hexadecanoyl-[acp] <=> 3-Oxostearoyl-[acp]. Hexadecanoyl-[acp] + Malonyl-[acyl-carrier protein] <=> 3-Oxostearoyl-[acp] + Acyl-carrier protein + CO2 (R07762, EC 2.3.1.179, 2.3.1.199). Catalysed by 3-oxoacyl-[acyl-carrier-protein] synthase II: OXSM; elongation of very long chain fatty acids protein 6: ELOVL6 (103797311), 103809872.
Octanoyl-[acp] <=> Octanoic acid. Octanoyl-[acp] + H2O <=> Acyl-carrier protein + Octanoic acid (R08157, EC 3.1.2.21). Catalysed by medium-chain acyl-[acyl-carrier-protein] hydrolase: OLAH.
Decanoyl-[acp] <=> Decanoic acid. Decanoyl-[acp] + H2O <=> Acyl-carrier protein + Decanoic acid (R08158, EC 3.1.2.21). Catalysed by medium-chain acyl-[acyl-carrier-protein] hydrolase: OLAH.
Tetradecanoyl-[acp] <=> Tetradecanoic acid. Tetradecanoyl-[acp] + H2O <=> Acyl-carrier protein + Tetradecanoic acid (R08159, EC 3.1.2.14). Catalysed by fatty acid synthase, animal type: FASN.
Hexadecanoyl-[acp] <=> Hexadecanoic acid. Hexadecanoyl-[acp] + H2O <=> Acyl-carrier protein + Hexadecanoic acid (R01706, EC 2.3.1.85). Catalysed by fatty acid synthase, animal type: FASN.
Hexadecanoic acid <=> Palmitoyl-CoA. Palmitoyl-CoA + H2O <=> CoA + Hexadecanoic acid (R01274, EC 3.1.2.2, 3.1.2.22). Catalysed by palmitoyl-protein thioesterase: PPT1 (103797810); acyl-coenzyme A thioesterase 7: ACOT7 (103799648).
Links Retinyl palmitate and Hexadecanoic acid + Retinol. Retinyl palmitate + H2O <=> Retinol + Hexadecanoic acid (R02368, EC 3.1.1.-). Catalysed by patatin-like phospholipase domain-containing protein 4: PNPLA4 (103802847).
Retinol <=> Retinal. Retinol + NAD+ <=> Retinal + NADH + H+ (R02124, EC 1.1.1.1, 1.1.1.105). Catalysed by S-(hydroxymethyl)glutathione dehydrogenase / alcohol dehydrogenase: ADH5 (103799233); retinol dehydrogenase / 3alpha-hydroxysteroid dehydrogenase: DHRS9; retinol dehydrogenase 16: 103807045; alcohol dehydrogenase 1/7: 103811314; all-trans-retinol dehydrogenase (NAD+): 103809911, SDR16C5 (103810322); dehydrogenase/reductase SDR family member 7C: DHRS7C (103804589).
Retinal <=> Retinoate. Retinal + NAD+ + H2O <=> Retinoate + NADH + H+ (R02123, EC 1.2.1.36). Catalysed by retinal dehydrogenase: 103797339, ALDH1A3 (103799205), 103801309.
Retinoate <=> all-trans-4-Hydroxyretinoic acid. Retinoate + [Reduced NADPH---hemoprotein reductase] + Oxygen <=> all-trans-4-Hydroxyretinoic acid + [Oxidized NADPH---hemoprotein reductase] + H2O (R08392, EC 1.14.14.1, 1.14.14.-). Catalysed by cytochrome P450 family 2 subfamily C: 103805798; cytochrome P450 family 2 subfamily W1: 103798279; cytochrome P450 family 3 subfamily A: 103804084, 103804579; cytochrome P450 family 26 subfamily A: 103798697; cytochrome P450 family 26 subfamily B: 103809808; cytochrome P450 family 26 subfamily C: 103800817.
Retinal <=> Retinoate. Retinal + Oxygen + H2O <=> Retinoate + Hydrogen peroxide (R02125, EC 1.2.3.1). Catalysed by aldehyde oxidase: AOX1 (103809102).
Links Retinyl ester and 11-cis-Retinol. Retinyl ester + H2O <=> 11-cis-Retinol + Fatty acid (R08388, EC 3.1.1.64). Catalysed by retinoid isomerohydrolase / lutein isomerase: RPE65 (103811072).
Retinol <=> Retinal. Retinol + NADP+ <=> Retinal + NADPH + H+ (R08379, EC 1.1.1.300, 1.1.1.-). Catalysed by short-chain dehydrogenase/reductase 3: DHRS3 (103808420); retinol dehydrogenase 8: 103798340, 103806940; retinol dehydrogenase 10: RDH10 (103799174); retinol dehydrogenase 12: 103808926.
CoA <=> Acyl-carrier protein. CoA + Apo-[acyl-carrier protein] <=> Adenosine 3',5'-bisphosphate + Acyl-carrier protein (R01625, EC 2.7.8.-). Catalysed by 4'-phosphopantetheinyl transferase: AASDHPPT (103798237).
Pantetheine 4'-phosphate <=> Dephospho-CoA. Dephospho-CoA + H2O <=> Pantetheine 4'-phosphate + AMP (R03036, EC 3.6.1.9). Catalysed by ectonucleotide pyrophosphatase/phosphodiesterase family member 1/3: ENPP3 (103802678), ENPP1 (103810629).
Acetyl-CoA <=> Malonyl-CoA. Malonyl-CoA <=> Acetyl-CoA + CO2 (R00233, EC 4.1.1.9). Catalysed by malonyl-CoA decarboxylase: MLYCD (103808101).
Malonyl-CoA <=> Very-long-chain 3-oxoacyl-CoA. Very-long-chain acyl-CoA + Malonyl-CoA <=> Very-long-chain 3-oxoacyl-CoA + CO2 + CoA (R10825, EC 2.3.1.199). Catalysed by elongation of very long chain fatty acids protein 6: ELOVL6, 103809872; elongation of very long chain fatty acids protein 2: ELOVL2 (103799833); elongation of very long chain fatty acids protein 5: ELOVL5 (103807404); elongation of very long chain fatty acids protein 1: ELOVL1 (103807765); elongation of very long chain fatty acids protein 4: ELOVL4 (103803186), 103809207; elongation of very long chain fatty acids protein 7: ELOVL7 (103807537).
Acetoacetyl-CoA <=> Acetoacetate. Succinyl-CoA + Acetoacetate <=> Succinate + Acetoacetyl-CoA (R00410, EC 2.8.3.5). Catalysed by 3-oxoacid CoA-transferase: OXCT1 (103800176).
Acetoacetyl-CoA <=> Acetoacetate. ATP + Acetoacetate + CoA <=> AMP + Diphosphate + Acetoacetyl-CoA (R01357, EC 6.2.1.16). Catalysed by acetoacetyl-CoA synthetase: AACS (103798774).
Cholesterol <=> Cholesterol sulfate. Cholesterol + Sulfate <=> Cholesterol sulfate + H2O (R08941, EC 3.1.6.2). Catalysed by steryl-sulfatase: 103801881.
3alpha,7alpha-Dihydroxy-5beta-cholestane <=> 3alpha,7alpha,12alpha-Trihydroxy-5beta-cholestane. 3alpha,7alpha-Dihydroxy-5beta-cholestane + [Reduced NADPH---hemoprotein reductase] + Oxygen <=> 3alpha,7alpha,12alpha-Trihydroxy-5beta-cholestane + [Oxidized NADPH---hemoprotein reductase] + H2O (R07204, EC 1.14.14.139). Catalysed by sterol 12-alpha-hydroxylase: 103806276.
Episterol <=> 5,7,24(28)-Ergostatrienol. Episterol + 2 Ferrocytochrome b5 + Oxygen + 2 H+ <=> 5,7,24(28)-Ergostatrienol + 2 Ferricytochrome b5 + 2 H2O (R07505). Catalysed by Delta7-sterol 5-desaturase: SC5D.
24-Methylenecholesterol <=> 24-epi-Campesterol. 24-Methylenecholesterol + NADPH + H+ <=> 24-epi-Campesterol + NADP+ (R11096, EC 1.3.1.-). Catalysed by Delta24-sterol reductase: DHCR24.
Carnosine <=> beta-Alanyl-N(pi)-methyl-L-histidine. S-Adenosyl-L-methionine + Carnosine <=> S-Adenosyl-L-homocysteine + beta-Alanyl-N(pi)-methyl-L-histidine (R02144, EC 2.1.1.22). Catalysed by carnosine N-methyltransferase: CARNMT1 (103799263); carnosine N-methyltransferase: 103808893.
beta-Alanine <=> Carnosine. Carnosine + H2O <=> beta-Alanine + L-Histidine (R01166, EC 3.4.13.18, 3.4.13.20). Catalysed by beta-Ala-His dipeptidase: 103812090; cytosolic nonspecific dipeptidase: CNDP2 (103811014).
beta-Alanine + N(pi)-Methyl-L-histidine <=> beta-Alanyl-N(pi)-methyl-L-histidine. beta-Alanyl-N(pi)-methyl-L-histidine + H2O <=> beta-Alanine + N(pi)-Methyl-L-histidine (R03288, EC 3.4.13.20). Catalysed by beta-Ala-His dipeptidase: 103812090.
3-Oxopropanoate <=> beta-Alanine. beta-Alanine + 2-Oxoglutarate <=> 3-Oxopropanoate + L-Glutamate (R00908, EC 2.6.1.19). Catalysed by 4-aminobutyrate aminotransferase / (S)-3-amino-2-methylpropionate transaminase: ABAT.
Propanoyl-CoA <=> (S)-Methylmalonyl-CoA. (S)-Methylmalonyl-CoA <=> Propanoyl-CoA + CO2 (R00923, EC 4.1.1.-). Catalysed by ethylmalonyl-CoA/methylmalonyl-CoA decarboxylase: ECHDC1 (103810147).
Methylmalonate <=> (R)-Methylmalonyl-CoA. Methylmalonate + CoA + ATP <=> (R)-Methylmalonyl-CoA + AMP + Diphosphate (R03383, EC 6.2.1.-). Catalysed by malonyl-CoA/methylmalonyl-CoA synthetase: ACSF3 (103809977).
Propanoyl-CoA <=> 2-Methylacetoacetyl-CoA. Propanoyl-CoA + Acetyl-CoA <=> CoA + 2-Methylacetoacetyl-CoA (R00927, EC 2.3.1.16). Catalysed by acetyl-CoA acyltransferase 2: ACAA2; acetyl-CoA acyltransferase: HADHB; acetyl-CoA acyltransferase 1: ACAA1.
Propanoyl-CoA <=> Enzyme N6-(S-propyldihydrolipoyl)lysine. Propanoyl-CoA + Enzyme N6-(dihydrolipoyl)lysine <=> CoA + Enzyme N6-(S-propyldihydrolipoyl)lysine (R10998, EC 2.3.1.168). Catalysed by 2-oxoisovalerate dehydrogenase E2 component (dihydrolipoyl transacylase): DBT.
2,5-Dichloro-4-oxohex-2-enedioate <=> 2,5-Dichloro-carboxymethylenebut-2-en-4-olide. 2,5-Dichloro-carboxymethylenebut-2-en-4-olide + H2O <=> 2,5-Dichloro-4-oxohex-2-enedioate (R06835, EC 3.1.1.45). Catalysed by carboxymethylenebutenolidase: 103799064, CMBL (103804757).
L-Glutamate <=> L-Glutamine. L-Glutamine + H2O <=> L-Glutamate + Ammonia (R00256, EC 3.5.1.2). Catalysed by glutaminase: 103800629.
2-Oxoglutaramate <=> 2-Oxoglutarate. 2-Oxoglutaramate + H2O <=> 2-Oxoglutarate + Ammonia (R00269, EC 3.5.1.3). Catalysed by omega-amidase: NIT2 (103810246).
L-Glutamate <=> (S)-1-Pyrroline-5-carboxylate. (S)-1-Pyrroline-5-carboxylate + NAD+ + 2 H2O <=> L-Glutamate + NADH + H+ (R00707, EC 1.2.1.88). Catalysed by 1-pyrroline-5-carboxylate dehydrogenase: ALDH4A1.
2-Oxoglutarate <=> L-Glutamate. L-Glutamate + NAD+ + H2O <=> 2-Oxoglutarate + Ammonia + NADH + H+ (R00243, EC 1.4.1.3). Catalysed by glutamate dehydrogenase (NAD(P)+): GLUD1.
Glycine + 2-Oxoglutarate <=> Glyoxylate + L-Glutamate. Glycine + H2O + Oxygen <=> Glyoxylate + Ammonia + Hydrogen peroxide (R00366, EC 1.4.3.3). Catalysed by D-amino-acid oxidase: DAO (103801530).
Glyoxylate <=> (4R)-4-Hydroxy-2-oxoglutarate. (4R)-4-Hydroxy-2-oxoglutarate <=> Pyruvate + Glyoxylate (R00471, EC 4.1.3.16). Catalysed by 4-hydroxy-2-oxoglutarate aldolase: HOGA1 (103807138).
(4R)-4-Hydroxy-2-oxoglutarate <=> L-erythro-4-Hydroxyglutamate. L-erythro-4-Hydroxyglutamate + 2-Oxoglutarate <=> (4R)-4-Hydroxy-2-oxoglutarate + L-Glutamate (R05052, EC 2.6.1.1). Catalysed by aspartate aminotransferase, cytoplasmic: GOT1; aspartate aminotransferase, mitochondrial: GOT2.
L-erythro-4-Hydroxyglutamate <=> L-1-Pyrroline-3-hydroxy-5-carboxylate. L-1-Pyrroline-3-hydroxy-5-carboxylate + NAD+ + 2 H2O <=> L-erythro-4-Hydroxyglutamate + NADH + H+ (R04444, EC 1.2.1.88). Catalysed by 1-pyrroline-5-carboxylate dehydrogenase: ALDH4A1.
L-erythro-4-Hydroxyglutamate <=> L-1-Pyrroline-3-hydroxy-5-carboxylate. L-1-Pyrroline-3-hydroxy-5-carboxylate + NADP+ + 2 H2O <=> L-erythro-4-Hydroxyglutamate + NADPH + H+ (R04445, EC 1.2.1.88). Catalysed by 1-pyrroline-5-carboxylate dehydrogenase: ALDH4A1.
L-erythro-4-Hydroxyglutamate <=> L-4-Hydroxyglutamate semialdehyde. L-erythro-4-Hydroxyglutamate + NADH + H+ <=> L-4-Hydroxyglutamate semialdehyde + NAD+ + H2O (R05051, EC 1.2.1.88). Catalysed by 1-pyrroline-5-carboxylate dehydrogenase: ALDH4A1.
L-Serine + Glyoxylate <=> Glycine + Hydroxypyruvate. L-Serine + Pyruvate <=> Hydroxypyruvate + L-Alanine (R00585, EC 2.6.1.51). Catalysed by alanine-glyoxylate transaminase / serine-glyoxylate transaminase / serine-pyruvate transaminase: AGXT.
Pyridoxine <=> Pyridoxine phosphate. ATP + Pyridoxine <=> ADP + Pyridoxine phosphate (R01909, EC 2.7.1.35). Catalysed by pyridoxine kinase: PDXK (103808429).
Pyridoxine <=> Pyridoxine phosphate. Pyridoxine + Orthophosphate <=> Pyridoxine phosphate + H2O (R01911, EC 3.1.3.74). Catalysed by pyridoxal phosphate phosphatase PHOSPHO2: PHOSPHO2 (103806308).
Hydroxypyruvate <=> 2-Hydroxy-3-oxopropanoate (R01394, EC 5.3.1.22). Catalysed by hydroxypyruvate isomerase: HYI (103798506).
Glycine <=> L-2-Amino-3-oxobutanoic acid. Acetyl-CoA + Glycine <=> CoA + L-2-Amino-3-oxobutanoic acid (R00371, EC 2.3.1.29). Catalysed by glycine C-acetyltransferase: GCAT (103805035).
L-Threonine <=> L-2-Amino-3-oxobutanoic acid. L-Threonine + NAD+ <=> L-2-Amino-3-oxobutanoic acid + NADH + H+ (R01465, EC 1.1.1.103). Catalysed by threonine 3-dehydrogenase: 103797787.
L-Aspartate <=> N-Acetyl-L-aspartate. N-Acetyl-L-aspartate + H2O <=> Acetate + L-Aspartate (R00488, EC 3.5.1.15). Catalysed by aspartoacylase: ASPA (103806986).
D-Aspartate <=> Oxaloacetate. D-Aspartate + H2O + Oxygen <=> Oxaloacetate + Ammonia + Hydrogen peroxide (R00359, EC 1.4.3.1). Catalysed by D-aspartate oxidase: DDO (103801538).
Acetate <=> Acetyl adenylate. ATP + Acetate <=> Diphosphate + Acetyl adenylate (R00316, EC 6.2.1.1). Catalysed by acetyl-CoA synthetase: ACSS1, ACSS2, 103807475.
Acetyl adenylate <=> Acetyl-CoA. Acetyl adenylate + CoA <=> AMP + Acetyl-CoA (R00236, EC 6.2.1.1). Catalysed by acetyl-CoA synthetase: ACSS1, ACSS2, 103807475.
Acetaldehyde <=> Acetate. Acetaldehyde + NAD+ + H2O <=> Acetate + NADH + H+ (R00710, EC 1.2.1.3). Catalysed by aldehyde dehydrogenase (NAD+): ALDH2, 103811617; aldehyde dehydrogenase family 9 member A1: ALDH9A1; aldehyde dehydrogenase family 7 member A1: ALDH7A1.
Pyruvate <=> Acetyl-CoA. Pyruvate + CoA + NAD+ <=> Acetyl-CoA + CO2 + NADH + H+ (R00209, EC 1.2.1.104). Catalysed by pyruvate dehydrogenase E1 component subunit alpha: PDHA1 (103806167); pyruvate dehydrogenase E1 component subunit beta: PDHB (103805471); dihydrolipoyl dehydrogenase: DLD; pyruvate dehydrogenase E2 component (dihydrolipoyllysine-residue acetyltransferase): DLAT (103800909).
Pyruvate <=> (S)-Lactate. (S)-Lactate + NAD+ <=> Pyruvate + NADH + H+ (R00703, EC 1.1.1.27). Catalysed by L-lactate dehydrogenase: LDHB (103804828), 103811033.
Pyruvate <=> L-Cysteine. L-Cysteine + H2O <=> Hydrogen sulfide + Pyruvate + Ammonia (R00782, EC 4.4.1.1, 4.4.1.13). Catalysed by kynurenine---oxoglutarate transaminase / cysteine-S-conjugate beta-lyase / glutamine---phenylpyruvate transaminase: KYAT1, KYAT3; cystathionine gamma-lyase: CTH.
L-Cystine <=> Thiocysteine. L-Cystine + H2O <=> Pyruvate + Ammonia + Thiocysteine (R02408, EC 4.4.1.1, 4.4.1.13). Catalysed by kynurenine---oxoglutarate transaminase / cysteine-S-conjugate beta-lyase / glutamine---phenylpyruvate transaminase: KYAT1, KYAT3; cystathionine gamma-lyase: CTH.
L-Cysteate <=> 3-Sulfopyruvate. L-Cysteate + 2-Oxoglutarate <=> 3-Sulfopyruvate + L-Glutamate (R02433, EC 2.6.1.1). Catalysed by aspartate aminotransferase, cytoplasmic: GOT1; aspartate aminotransferase, mitochondrial: GOT2.
Pyruvate <=> Mercaptopyruvate. Mercaptopyruvate + Thioredoxin <=> Hydrogen sulfide + Pyruvate + Thioredoxin disulfide (R03105, EC 2.8.1.2). Catalysed by thiosulfate/3-mercaptopyruvate sulfurtransferase: 103800656, MPST (103811054).
Mercaptopyruvate <=> L-Cysteine. L-Cysteine + 2-Oxoglutarate <=> Mercaptopyruvate + L-Glutamate (R00895, EC 2.6.1.3). Catalysed by cysteine transaminase: CISD1 (103806113).
3-Sulfinylpyruvate <=> 3-Sulfino-L-alanine. 3-Sulfino-L-alanine + 2-Oxoglutarate <=> 3-Sulfinylpyruvate + L-Glutamate (R02619, EC 2.6.1.1). Catalysed by aspartate aminotransferase, cytoplasmic: GOT1; aspartate aminotransferase, mitochondrial: GOT2.
3-Sulfino-L-alanine <=> L-Cysteine. L-Cysteine + Oxygen <=> 3-Sulfino-L-alanine (R00893, EC 1.13.11.20). Catalysed by cysteine dioxygenase: CDO1 (103810052).
L-Cysteine + [Enzyme]-cysteine <=> [Enzyme]-S-sulfanylcysteine. [Enzyme]-cysteine + L-Cysteine <=> [Enzyme]-S-sulfanylcysteine + L-Alanine (R07460, EC 2.8.1.7). Catalysed by cysteine desulfurase: NFS1 (103800159).
3-Sulfino-L-alanine <=> Hypotaurine. 3-Sulfino-L-alanine <=> Hypotaurine + CO2 (R02466, EC 4.1.1.15, 4.1.1.29). Catalysed by glutamate decarboxylase: GAD2, GAD1; sulfinoalanine decarboxylase / aspartate 1-decarboxylase: GADL1.
Taurine <=> L-Cysteate. L-Cysteate <=> Taurine + CO2 (R01682, EC 4.1.1.15, 4.1.1.29). Catalysed by glutamate decarboxylase: GAD2, GAD1; sulfinoalanine decarboxylase / aspartate 1-decarboxylase: GADL1.
Hypotaurine <=> Taurine. Hypotaurine + NADPH + H+ + Oxygen <=> Taurine + NADP+ + H2O (R12959, EC 1.8.1.-). Catalysed by dimethylaniline monooxygenase (N-oxide forming) / hypotaurine monooxygenase: 103798495, 103798496, 103808151.
Mercaptopyruvate <=> L-Cysteine. L-Cysteine + 2-Oxoglutarate <=> Mercaptopyruvate + Glutamate (R00896, EC 2.6.1.1). Catalysed by aspartate aminotransferase, cytoplasmic: GOT1; aspartate aminotransferase, mitochondrial: GOT2.
Phosphoenolpyruvate <=> Pyruvate. Nucleoside triphosphate + Pyruvate <=> NDP + Phosphoenolpyruvate (R02320, EC 2.7.1.40). Catalysed by pyruvate kinase: 103800829.
Oxaloacetate <=> L-Aspartate. L-Aspartate + H2O + Oxygen <=> Oxaloacetate + Ammonia + Hydrogen peroxide (R00357, EC 1.4.3.2). Catalysed by L-amino-acid oxidase: IL4I1.
2-Oxoglutarate <=> Succinyl-CoA. 2-Oxoglutarate + CoA + NAD+ <=> Succinyl-CoA + CO2 + NADH + H+ (R08549, EC 1.2.1.105). Catalysed by 2-oxoglutarate dehydrogenase E1 component: 103805849; dihydrolipoyl dehydrogenase: DLD; 2-oxoglutarate dehydrogenase E2 component (dihydrolipoamide succinyltransferase): DLST.
D-Glutamate <=> D-Glutamine. D-Glutamine + H2O <=> D-Glutamate + Ammonia (R01579, EC 3.5.1.2). Catalysed by glutaminase: 103800629.
D-Glutamate <=> 5-Oxo-D-proline. D-Glutamate <=> 5-Oxo-D-proline + H2O (R01583, EC 4.2.1.48). Catalysed by D-glutamate cyclase: DGLUCY (103800958).
trans,trans-Farnesyl diphosphate <=> Squalene. 2 trans,trans-Farnesyl diphosphate + NADPH + H+ <=> Squalene + 2 Diphosphate + NADP+ (R06223, EC 2.5.1.21). Catalysed by farnesyl-diphosphate farnesyltransferase: FDFT1.
Lanosterol <=> 4,4-Dimethyl-5alpha-cholesta-8,14,24-trien-3beta-ol. Lanosterol + 6 Reduced ferredoxin + 6 H+ + 3 Oxygen <=> 4,4-Dimethyl-5alpha-cholesta-8,14,24-trien-3beta-ol + Formate + 6 Oxidized ferredoxin + 4 H2O (R12323, EC 1.14.15.36). Catalysed by sterol 14alpha-demethylase: 103805793.
Desmosterol <=> Cholesterol. Cholesterol + NADP+ <=> Desmosterol + H+ + NADPH (R01457, EC 1.3.1.72). Catalysed by Delta24-sterol reductase: DHCR24.
7-Dehydrodesmosterol <=> 7-Dehydrocholesterol. 7-Dehydrodesmosterol + NADPH + H+ <=> 7-Dehydrocholesterol + NADP+ (R07507, EC 1.3.1.72). Catalysed by Delta24-sterol reductase: DHCR24.
Lathosterol <=> 5alpha-Cholesta-7,24-dien-3beta-ol. Lathosterol + NADP+ <=> 5alpha-Cholesta-7,24-dien-3beta-ol + NADPH + H+ (R05703, EC 1.3.1.72). Catalysed by Delta24-sterol reductase: DHCR24.
2-Methylpropanoyl-CoA <=> 2-Methylprop-2-enoyl-CoA. 2-Methylpropanoyl-CoA + Acceptor <=> 2-Methylprop-2-enoyl-CoA + Reduced acceptor (R02661, EC 1.3.8.1, 1.3.8.5, 1.3.8.7, 1.3.99.-). Catalysed by butyryl-CoA dehydrogenase: ACADS; acyl-CoA dehydrogenase: ACADM; short-chain 2-methylacyl-CoA dehydrogenase: ACADSB; isobutyryl-CoA dehydrogenase: ACAD8 (103807806).
2-Methylprop-2-enoyl-CoA <=> (S)-3-Hydroxyisobutyryl-CoA. 2-Methylprop-2-enoyl-CoA + H2O <=> (S)-3-Hydroxyisobutyryl-CoA (R04224, EC 4.2.1.17). Catalysed by enoyl-CoA hydratase: ECHS1; enoyl-CoA hydratase / 3-hydroxyacyl-CoA dehydrogenase / 3,2-trans-enoyl-CoA isomerase: EHHADH; enoyl-CoA hydratase / long-chain 3-hydroxyacyl-CoA dehydrogenase: HADHA.
(S)-3-Hydroxyisobutyryl-CoA <=> (S)-3-Hydroxyisobutyrate. (S)-3-Hydroxyisobutyryl-CoA + H2O <=> CoA + (S)-3-Hydroxyisobutyrate (R05064, EC 3.1.2.4). Catalysed by 3-hydroxyisobutyryl-CoA hydrolase: HIBCH.
(S)-Methylmalonate semialdehyde <=> Propanoyl-CoA. (S)-Methylmalonate semialdehyde + CoA + NAD+ <=> Propanoyl-CoA + CO2 + NADH + H+ (R00935, EC 1.2.1.27). Catalysed by malonate-semialdehyde dehydrogenase (acetylating) / methylmalonate-semialdehyde dehydrogenase: ALDH6A1.
(S)-Methylmalonate semialdehyde <=> Methylmalonate. (S)-Methylmalonate semialdehyde + NAD+ + H2O <=> Methylmalonate + NADH + H+ (R03869, EC 1.2.1.3). Catalysed by aldehyde dehydrogenase (NAD+): ALDH2, 103811617; aldehyde dehydrogenase family 9 member A1: ALDH9A1; aldehyde dehydrogenase family 7 member A1: ALDH7A1.
(S)-Methylmalonate semialdehyde <=> Methylmalonate. Methylmalonate + Hydrogen peroxide <=> (S)-Methylmalonate semialdehyde + Oxygen + H2O (R03871, EC 1.2.3.1). Catalysed by aldehyde oxidase: AOX1.
(S)-Methylmalonate semialdehyde <=> L-3-Aminoisobutanoate. L-3-Aminoisobutanoate + 2-Oxoglutarate <=> (S)-Methylmalonate semialdehyde + L-Glutamate (R04188, EC 2.6.1.22). Catalysed by 4-aminobutyrate aminotransferase / (S)-3-amino-2-methylpropionate transaminase: ABAT.
2-Methylpropanoyl-CoA <=> [Dihydrolipoyllysine-residue (2-methylpropanoyl)transferase] S-(2-methylpropanoyl)dihydrolipoyllysine. 2-Methylpropanoyl-CoA + Enzyme N6-(dihydrolipoyl)lysine <=> CoA + [Dihydrolipoyllysine-residue (2-methylpropanoyl)transferase] S-(2-methylpropanoyl)dihydrolipoyllysine (R02662, EC 2.3.1.168). Catalysed by 2-oxoisovalerate dehydrogenase E2 component (dihydrolipoyl transacylase): DBT.
(9Z,12Z,15Z)-Octadecatrienoic acid <=> Phosphatidylcholine. Phosphatidylcholine + H2O <=> 1-Acyl-sn-glycero-3-phosphocholine + (9Z,12Z,15Z)-Octadecatrienoic acid (R07859, EC 3.1.1.4). Catalysed by secretory phospholipase A2: PLA2G12A (103800808), 103802698, PLA2G10 (103804433), PLA2G12B (103805668), 103805714, PLA2G2D (103805715), 103806782, PLA2G1B (103811956); cytosolic phospholipase A2: 103800283, PLA2G4F (103801365), 103801366, 103801367, 103801370, PLA2G4B (103804138), PLA2G4A (103805177); calcium-independent phospholipase A2: PLA2G6 (103804860).
Phosphatidylcholine <=> Phosphatidate. Phosphatidylcholine + H2O <=> Phosphatidate + Choline (R01310, EC 3.1.4.4). Catalysed by phospholipase D1/2: PLD1 (103807267); phospholipase D3/4: PLD4 (103799577).
Phosphatidylcholine <=> Phosphatidylserine. Phosphatidylcholine + L-Serine <=> Phosphatidylserine + Choline (R07377). Catalysed by phosphatidylserine synthase 1: PTDSS1 (103808621).
Phenylpyruvate <=> 2-Hydroxyphenylacetate. Phenylpyruvate + Oxygen <=> 2-Hydroxyphenylacetate + CO2 (R01372, EC 1.13.11.27). Catalysed by 4-hydroxyphenylpyruvate dioxygenase: HPD.
Phenylpyruvate <=> 2-Hydroxy-3-phenylpropenoate (R01378, EC 5.3.2.1). Catalysed by phenylpyruvate tautomerase: MIF (103803800), 103809837.
L-Phenylalanine <=> Phenylpyruvate. L-Phenylalanine + H2O + Oxygen <=> Phenylpyruvate + Ammonia + Hydrogen peroxide (R00689, EC 1.4.3.2). Catalysed by L-amino-acid oxidase: IL4I1.
3-Fumarylpyruvate <=> Fumarate + Pyruvate. 3-Fumarylpyruvate + H2O <=> Fumarate + Pyruvate (R01085, EC 3.7.1.5). Catalysed by acylpyruvate hydrolase: FAHD1 (103808755).
Gentisate aldehyde <=> 2,5-Dihydroxybenzoate. 2,5-Dihydroxybenzoate + Hydrogen peroxide <=> Gentisate aldehyde + Oxygen + H2O (R02657, EC 1.2.3.1). Catalysed by aldehyde oxidase: AOX1.
L-Phenylalanine <=> Phenethylamine. L-Phenylalanine <=> Phenethylamine + CO2 (R00699, EC 4.1.1.28). Catalysed by aromatic-L-amino-acid/L-tryptophan decarboxylase: DDC.
L-Phenylalanine <=> L-Tyrosine. Tetrahydrobiopterin + L-Phenylalanine + Oxygen <=> Dihydrobiopterin + L-Tyrosine + H2O (R01795, EC 1.14.16.1). Catalysed by phenylalanine-4-hydroxylase: PAH (103804379).
L-Tyrosine + 3,4-Dihydroxy-L-phenylalanine <=> Dopaquinone. 3,4-Dihydroxy-L-phenylalanine + L-Tyrosine + Oxygen <=> Dopaquinone + 3,4-Dihydroxy-L-phenylalanine + H2O (R02078, EC 1.14.18.1). Catalysed by tyrosinase: 103798447.
3-(4-Hydroxyphenyl)pyruvate <=> 2-Hydroxy-3-(4-hydroxyphenyl)propenoate (R03342, EC 5.3.2.1). Catalysed by phenylpyruvate tautomerase: MIF, 103809837.
4-Coumaryl alcohol <=> p-Hydroxyphenyl lignin (R04007, EC 1.11.1.7). Catalysed by peroxiredoxin 6: PRDX6 (103803585).
Coniferyl alcohol <=> Guaiacyl lignin (R02596, EC 1.11.1.7). Catalysed by peroxiredoxin 6: PRDX6.
Sinapyl alcohol <=> Syringyl lignin (R03919, EC 1.11.1.7). Catalysed by peroxiredoxin 6: PRDX6.
cis-Aconitate <=> Itaconate. cis-Aconitate <=> Itaconate + CO2 (R02243, EC 4.1.1.6). Catalysed by aconitate decarboxylase: 103803949, 103810815.
Citrate <=> beta-Citryl-L-glutamate. ATP + Citrate + L-Glutamate <=> ADP + Orthophosphate + beta-Citryl-L-glutamate (R10677, EC 6.3.1.17). Catalysed by beta-citrylglutamate/N-acetylaspartylglutamate synthase: RIMKLB (103811885).
3-Phospho-D-glyceroyl phosphate <=> 2,3-Bisphospho-D-glycerate (R01662, EC 5.4.2.4). Catalysed by bisphosphoglycerate/phosphoglycerate mutase: BPGM.
2,3-Bisphospho-D-glycerate <=> 3-Phospho-D-glycerate. 2,3-Bisphospho-D-glycerate + Protein histidine <=> 3-Phospho-D-glycerate + Protein N(tau)-phospho-L-histidine (R01516, EC 5.4.2.11). Catalysed by bisphosphoglycerate/phosphoglycerate mutase: BPGM.
2,3-Bisphospho-D-glycerate <=> 2-Phospho-D-glycerate. 2,3-Bisphospho-D-glycerate + H2O <=> 2-Phospho-D-glycerate + Orthophosphate (R09532, EC 3.1.3.80). Catalysed by multiple inositol-polyphosphate phosphatase / 2,3-bisphosphoglycerate 3-phosphatase: MINPP1 (103800832).
D-Ribulose 5-phosphate <=> D-Ribulose. ATP + D-Ribulose <=> ADP + D-Ribulose 5-phosphate (R01526, EC 2.7.1.47). Catalysed by D-ribulokinase: 103811187.
GTP <=> GMP. GTP + H2O <=> GMP + Diphosphate (R00426, EC 3.6.1.9). Catalysed by ectonucleotide pyrophosphatase/phosphodiesterase family member 1/3: ENPP3, ENPP1.
GMP <=> GDP. GDP + H2O <=> GMP + Orthophosphate (R00328, EC 3.6.1.5, 3.6.1.6). Catalysed by apyrase: ENTPD3, 103799950, 103806815, ENTPD1; ectonucleoside triphosphate diphosphohydrolase 5/6: ENTPD6 (103804913), ENTPD5 (103805615); soluble calcium-activated nucleotidase 1: CANT1 (103811143); ectonucleoside triphosphate diphosphohydrolase 4: ENTPD4 (103812205).
GDP <=> GTP. GTP + H2O <=> GDP + Orthophosphate (R00335, EC 3.6.1.5). Catalysed by apyrase: ENTPD3, 103799950, 103806815, ENTPD1.
Guanosine 3',5'-bis(diphosphate) <=> GDP. Guanosine 3',5'-bis(diphosphate) + H2O <=> GDP + Diphosphate (R00336, EC 3.1.7.2). Catalysed by guanosine-3',5'-bis(diphosphate) 3'-pyrophosphohydrolase: HDDC3 (103801318).
GDP <=> GTP. GTP + Pyruvate <=> GDP + Phosphoenolpyruvate (R00430, EC 2.7.1.40). Catalysed by pyruvate kinase: 103800829.
GTP <=> 3',5'-Cyclic GMP. GTP <=> 3',5'-Cyclic GMP + Diphosphate (R00434, EC 4.6.1.1, 4.6.1.2). Catalysed by adenylate cyclase 1: ADCY1 (103807063); adenylate cyclase 5: ADCY5 (103808844); adenylate cyclase 7: ADCY7 (103800785); adenylate cyclase 8: ADCY8 (103803525); adenylate cyclase 9: ADCY9 (103811434); guanylate cyclase soluble subunit alpha: GUCY1A1 (103803362), GUCY1A2 (103808690); guanylate cyclase soluble subunit beta: 103802891, GUCY1B1 (103803250); heat-stable enterotoxin receptor: GUCY2C (103811892); guanylate cyclase 2F: 103802749; atrial natriuretic peptide receptor 2: 103807038.
3',5'-Cyclic GMP <=> GMP. 3',5'-Cyclic GMP + H2O <=> GMP (R01234, EC 3.1.4.17, 3.1.4.35). Catalysed by cGMP-inhibited 3',5'-cyclic phosphodiesterase B: PDE3B (103809553); dual 3',5'-cyclic-AMP and -GMP phosphodiesterase 11: PDE11A (103803074); calcium/calmodulin-dependent 3',5'-cyclic nucleotide phosphodiesterase: 103799308, PDE1C (103799701); rod cGMP-specific 3',5'-cyclic phosphodiesterase subunit beta: PDE6B (103800349); cone cGMP-specific 3',5'-cyclic phosphodiesterase subunit alpha': PDE6C (103807601); retinal rod rhodopsin-sensitive cGMP 3',5'-cyclic phosphodiesterase subunit delta: PDE6D (103808857); retinal rod rhodopsin-sensitive cGMP 3',5'-cyclic phosphodiesterase subunit gamma: PDE6G (103804357); retinal cone rhodopsin-sensitive cGMP 3',5'-cyclic phosphodiesterase subunit gamma: 103804259; high affinity cGMP-specific 3',5'-cyclic phosphodiesterase 9: PDE9A (103808288); cGMP-specific 3',5'-cyclic phosphodiesterase: PDE5A (103807239); cGMP-dependent 3',5'-cyclic phosphodiesterase: PDE2A (103805701); cAMP and cAMP-inhibited cGMP 3',5'-cyclic phosphodiesterase 10: PDE10A (103812223); cGMP-inhibited 3',5'-cyclic phosphodiesterase A: PDE3A (103799366).
Guanine <=> GMP. GMP + Diphosphate <=> Guanine + 5-Phospho-alpha-D-ribose 1-diphosphate (R01229, EC 2.4.2.8). Catalysed by hypoxanthine phosphoribosyltransferase: 103799884, HPRT1 (103804040).
